*Glycerophospholipid metabolism in an organism or community that the file does not name
Subsystem of iIS312_Amastigote (SBRG/bigg_models_data), a genome-scale metabolic model of an organism or community that the file does not name. It holds 23 reactions and 20 genes.

- ATP C10H12N5O13P3 + R Glycerate <=> 3-Phospho-D-glycerate + ADP C10H12N5O10P2 + H+ in the cytosol. glycerate kinase, encoded by TCDM_06036.
- 0.01 1 2 Diacylglycerol L major + ATP C10H12N5O13P3 => ADP C10H12N5O10P2 + H+ + 0.01 phosphatidate in the mitochondria. diacylglycerol kinase (L. major), encoded by TCDM_03858 or TCDM_06500.
- CTP + H+ + 0.01 phosphatidate => 0.01 CDP diacylglycerol L major + Diphosphate in the mitochondria. phosphatidate cytidylyltransferase (L. major), encoded by TCDM_05799 or TCDM_11087.
- 0.01 CDP diacylglycerol L major + sn Glycerol 3 phosphate => CMP + H+ + 0.01 Phosphatidylglycerophosphate L major in the mitochondria. CDPdiacylglycerol:sn-glycerol-3-phosphate 3-phosphatidyltransferase, encoded by TCDM_07999.
- H2O + 0.01 Phosphatidylglycerophosphate L major => 0.01 phosphatidylglycerol L major + Phosphate in the mitochondria. phosphatidylglycerol phosphate phosphatase A (L. major), mitochondrial, no gene assigned.
- 0.01 CDP diacylglycerol L major + 0.01 phosphatidylglycerol L major => 0.01 Cardiolipin L major + CMP + H+ in the mitochondria. cardiolipin synthase (L. major), mitochondrial, encoded by TCDM_04741.
- CTP + Ethanolamine phosphate + H+ => CDPethanolamine + Diphosphate in the mitochondria. ethanolamine-phosphate cytidylyltransferase, encoded by TCDM_04398.
- 0.01 1 2 Diacylglycerol L major + CDPethanolamine => CMP + H+ + 0.01 phosphatidylethanolamine in the mitochondria. Ethanolaminephosphotransferase (L. major), encoded by TCDM_03477.
- 0.08 alpha Linoyl CoA n C1839 12 15CoA + 0.08 gamma Linoyl CoA n C1836 9 12CoA + sn Glycerol 3 phosphate + 0.29 Linoleoyl CoA n C1829 12CoA + 0.33 Oleoyl CoA n C1819CoA + 0.09 Palmitoyl CoA n C160CoA + 0.1 Stearyl CoA n C180CoA + 0.03 Tetradecanoyl CoA n C140CoA => 0.01 1 Acyl sn glycerol 3 phosphate L major + Coenzyme A in the mitochondria. glycerol-3-phosphate acyltransferase (L. major), encoded by TCDM_09951.
- 0.01 1 Acyl sn glycerol 3 phosphate L major + 0.08 alpha Linoyl CoA n C1839 12 15CoA + 0.08 gamma Linoyl CoA n C1836 9 12CoA + 0.29 Linoleoyl CoA n C1829 12CoA + 0.33 Oleoyl CoA n C1819CoA + 0.09 Palmitoyl CoA n C160CoA + 0.1 Stearyl CoA n C180CoA + 0.03 Tetradecanoyl CoA n C140CoA => Coenzyme A + 0.01 phosphatidate in the mitochondria. 1-acylglycerol-3-phosphate O-acyltransferase (L. major), encoded by TCDM_10920.
- 0.08 alpha Linoyl CoA n C1839 12 15CoA + 0.08 gamma Linoyl CoA n C1836 9 12CoA + Glycerol 3-phosphate + 0.29 Linoleoyl CoA n C1829 12CoA + 0.33 Oleoyl CoA n C1819CoA + 0.09 Palmitoyl CoA n C160CoA + 0.1 Stearyl CoA n C180CoA + 0.03 Tetradecanoyl CoA n C140CoA => 0.01 1 Acyl sn glycerol 3 phosphate L major + Coenzyme A in the cytosol. glycerol-3-phosphate acyltransferase (L. major), encoded by TCDM_09951.
- 0.01 1 Acyl sn glycerol 3 phosphate L major + 0.08 alpha Linoyl CoA n C1839 12 15CoA + 0.08 gamma Linoyl CoA n C1836 9 12CoA + 0.29 Linoleoyl CoA n C1829 12CoA + 0.33 Oleoyl CoA n C1819CoA + 0.09 Palmitoyl CoA n C160CoA + 0.1 Stearyl CoA n C180CoA + 0.03 Tetradecanoyl CoA n C140CoA => Coenzyme A + 0.01 phosphatidate in the cytosol. 1-acylglycerol-3-phosphate O-acyltransferase (L. major), encoded by TCDM_10920.
- CTP + H+ + 0.01 phosphatidate => 0.01 CDP diacylglycerol L major + Diphosphate in the cytosol. phosphatidate cytidylyltransferase (L. major), encoded by TCDM_05799 or TCDM_11087.
- ATP C10H12N5O13P3 + Ethanolamine => ADP C10H12N5O10P2 + Ethanolamine phosphate + H+ in the cytosol. ethanolamine kinase, encoded by TCDM_08425.
- CTP + Ethanolamine phosphate + H+ => CDPethanolamine + Diphosphate in the cytosol. ethanolamine-phosphate cytidylyltransferase, encoded by TCDM_04398.
- 0.01 1 2 Diacylglycerol L major + CDPethanolamine => CMP + H+ + 0.01 phosphatidylethanolamine in the cytosol. Ethanolaminephosphotransferase (L. major), encoded by TCDM_03477.
- H+ + 0.01 phosphatidylserine L major => CO2 + 0.01 phosphatidylethanolamine in the mitochondria. Phosphatidylserine decarboxylase (L. major), encoded by TCDM_00004 or TCDM_00016.
- 0.08 alpha Linoyl CoA n C1839 12 15CoA + Dihydroxyacetone phosphate + 0.08 gamma Linoyl CoA n C1836 9 12CoA + 0.29 Linoleoyl CoA n C1829 12CoA + 0.33 Oleoyl CoA n C1819CoA + 0.09 Palmitoyl CoA n C160CoA + 0.1 Stearyl CoA n C180CoA + 0.03 Tetradecanoyl CoA n C140CoA => 0.01 Glycerone phosphate L major + Coenzyme A in the glycosome. Acyl-CoA:glycerone-phosphate O-acyltransferase, encoded by TCDM_03538.
- ATP C10H12N5O13P3 + Choline => ADP C10H12N5O10P2 + Choline phosphate + H+ in the cytosol. Choline kinase (EC 2.7.1.32), encoded by TCDM_04514.
- 0.01 1 2 Diacylglycerol L major + 0.08 alpha Linoyl CoA n C1839 12 15CoA + 0.08 gamma Linoyl CoA n C1836 9 12CoA + 0.29 Linoleoyl CoA n C1829 12CoA + 0.33 Oleoyl CoA n C1819CoA + 0.09 Palmitoyl CoA n C160CoA + 0.1 Stearyl CoA n C180CoA + 0.03 Tetradecanoyl CoA n C140CoA => Coenzyme A + 0.01 Triglyceride L major in the cytosol. Phospholipid:1,2-diacyl-sn-glycerol O-acyltransferase, encoded by TCDM_05768.
- H2O + 0.01 Triglyceride L major => 0.01 1 2 Diacylglycerol L major + 0.08 Alpha linolenic acid 183 + 0.08 Gamma linolenic acid 183 + H+ + 0.09 hexadecanoate n C160 + 0.1 octadecanoate n C180 + 0.33 octadecenoate n C181 + 0.29 octadecdienoate n C182 + 0.03 tetradecanoate C140 in the cytosol. Lipase, encoded by TCDM_04300 or TCDM_10538.
- 0.01 1 2 Diacylglycerol L major + H2O => 0.08 Alpha linolenic acid 183 + 0.08 Gamma linolenic acid 183 + H+ + 0.09 hexadecanoate n C160 + 0.01 monoacylglycerol L major + 0.1 octadecanoate n C180 + 0.33 octadecenoate n C181 + 0.29 octadecdienoate n C182 + 0.03 tetradecanoate C140 in the cytosol. Lipase, encoded by TCDM_04300 or TCDM_10538.
- H2O + 0.01 monoacylglycerol L major => 0.08 Alpha linolenic acid 183 + 0.08 Gamma linolenic acid 183 + Glycerol + H+ + 0.09 hexadecanoate n C160 + 0.1 octadecanoate n C180 + 0.33 octadecenoate n C181 + 0.29 octadecdienoate n C182 + 0.03 tetradecanoate C140 in the cytosol. Glycerol-ester acylhydrolase (monoacylglycerol lipase), encoded by TCDM_04835.

Genes: TCDM_05768, TCDM_04835, TCDM_04300, TCDM_10538, TCDM_06036, TCDM_03858, TCDM_06500, TCDM_04398, TCDM_09951, TCDM_08425, TCDM_00004, TCDM_00016, TCDM_10920, TCDM_03538, TCDM_05799, TCDM_11087, TCDM_04514, TCDM_07999, TCDM_03477, TCDM_04741